L_lactis_310 (DriesClose/Validation-PaRMMoSaHN): lipoate salvage II
Organism: an organism or community that the file does not name
3 reactions and 1 gene.

reaction | equation | compartment | EC | gene rule | PMID
rxn07584_c0: ATP:lipoate adenylyltransferase | ATP + Lipoate -> PPi + Lipoyl-AMP | cytosol | 6.3.1.20, 2.7.7.63 | MAHDIM_00670 | -
rxn07585_c0: rxn07585 | Lipoyl-AMP + Apoprotein -> 2 H+ + AMP + Protein N6-(lipoyl)lysine | cytosol | 6.3.1.20, 2.7.7.63 | MAHDIM_00670 | -
rxn15699_c0: ATP:lipoate adenylyltransferase | ATP + (R)-Lipoic acid -> PPi + Lipoyl-AMP | cytosol | 6.3.1.20, 2.7.7.63 | MAHDIM_00670 | -